Generated by homology with MetaCyc database (JunGeng/Microbiota-D3): L-arginine biosynthesis II (acetyl cycle)
Organism: Pseudocoprococcus catus
5 reactions and 6 genes.

- 2-oxoglutarate + N-acetyl-L-ornithine ⇌ N-acetyl-L-glutamate 5-semialdehyde + L-glutamate in the system. acetylornithine aminotransferase;acetylornithine transaminase;N-acetylornithine aminotransferase (EC 2.6.1.11), encoded by WP_015514546.1. Rhea 18052; KEGG R02283.
- 2 ATP + L-glutamine + hydrogencarbonate + H2O → 2 ADP + carbamoyl phosphate + L-glutamate + 2 H+ + phosphate in the system. carbamoyl phosphate synthase;carbamoyl-phosphate synthetase;carbamoyl phosphate synthetase;glutamine-dependent carbamoyl-phosphate synthase;carbamoyl-phosphate synthase (glutamine-hydrolysing) (EC 6.3.5.5), encoded by WP_015515299.1 or WP_117527157.1. Rhea 18634; KEGG R00575.
- carbamoyl phosphate + L-ornithine ⇌ L-citrulline + H+ + phosphate in the system. L-ornithine carbamoyltransferase;ornithine carbamoyltransferase, catabolic (EC 2.1.3.3), encoded by WP_015515066.1. Rhea 19516; KEGG R01398.
- ATP + L-aspartate + L-citrulline → AMP + L-arginino-succinate + diphosphate + H+ in the system. arginosuccinate synthetase;argininosuccinate synthase (EC 6.3.4.5), encoded by WP_015514551.1. Rhea 10932; KEGG R01954.
- L-arginino-succinate ⇌ L-arginine + fumarate in the system. argininosuccinate lyase;argininosuccinase (EC 4.3.2.1), encoded by WP_015515476.1. Rhea 24023; KEGG R01086.

Genes: WP_015514551.1, WP_015515476.1, WP_015514546.1, WP_015515299.1, WP_117527157.1, WP_015515066.1